De Novo Triacylglycerol Biosynthesis TG(20:1(11Z)/22:6(4Z,7Z,10Z,13Z,16Z,19Z)/24:0) (SMP0076466, PW077482)

Organism: Bos taurus
Category: Metabolic

Reactions and transport:
1. NADH + Dihydroxyacetone phosphate + Hydrogen Ion => NAD + Glycerol 3-phosphate; enzyme: Glycerol-3-phosphate dehydrogenase [NAD(+)], cytoplasmic (GPD1)
2. Gondoyl-CoA + Glycerol 3-phosphate => Coenzyme A + LPA(20:1(11Z)/0:0); enzyme: Dihydroxyacetone phosphate acyltransferase (GNPAT)
3. Transport: LPA(20:1(11Z)/0:0) [Mitochondrial Outer Membrane] => LPA(20:1(11Z)/0:0) [Endoplasmic Reticulum Membrane]
4. Docosahexaenoyl-CoA + LPA(20:1(11Z)/0:0) => Coenzyme A + PA(20:1(11Z)/22:6(4Z,7Z,10Z,13Z,16Z,19Z)); enzyme: 1-acyl-sn-glycerol-3-phosphate acyltransferase alpha (AGPAT1)
5. Water + PA(20:1(11Z)/22:6(4Z,7Z,10Z,13Z,16Z,19Z)) => DG(20:1(11Z)/22:6(4Z,7Z,10Z,13Z,16Z,19Z)/0:0) + Phosphate; enzyme: Lipin 1 (LPIN1)
6. Tetracosanoyl-CoA + DG(20:1(11Z)/22:6(4Z,7Z,10Z,13Z,16Z,19Z)/0:0) => Coenzyme A + TG(20:1(11Z)/22:6(4Z,7Z,10Z,13Z,16Z,19Z)/24:0); enzyme: Diacylglycerol O-acyltransferase 1 (DGAT1)

Linked pathways:
Glycolysis via Dihydroxyacetone phosphate

Proteins:
Glycerol-3-phosphate dehydrogenase [NAD(+)], cytoplasmic (GPD1, Q5EA88); Dihydroxyacetone phosphate acyltransferase (GNPAT, A4IF87); Lipin 1 (LPIN1, E1BPE8); Diacylglycerol O-acyltransferase 1 (DGAT1, Q8MK44); 1-acyl-sn-glycerol-3-phosphate acyltransferase alpha (AGPAT1, Q95JH2)

Metabolites:
Coenzyme A; DG(20:1(11Z)/22:6(4Z,7Z,10Z,13Z,16Z,19Z)/0:0); Dihydroxyacetone phosphate; Docosahexaenoyl-CoA; Glycerol 3-phosphate; Gondoyl-CoA; Hydrogen Ion; LPA(20:1(11Z)/0:0); NAD; NADH; PA(20:1(11Z)/22:6(4Z,7Z,10Z,13Z,16Z,19Z)); Phosphate; TG(20:1(11Z)/22:6(4Z,7Z,10Z,13Z,16Z,19Z)/24:0); Tetracosanoyl-CoA; Water

Description:
A triglyceride (TG, triacylglycerol, TAG, or triacylglyceride) is an ester derived from glycerol and three fatty acids. Triglycerides are the main constituents of body fat in humans and other animals, as well as vegetable fat. They are also present in the blood to enable the bidirectional transference of adipose fat and blood glucose from the liver, and are a major component of human skin oils (Wikipedia). De novo biosynthesis of triglycerides is also known as the phosphatidic acid pathway, and it is mainly associated with the liver and adipose tissue. All membrane-localized enzymes are coloured dark green in the image. First, dihydroxyacetone phosphate (or glycerone phosphate) from glycolysis is used by the cytosolic enzyme glycerol-3-phosphate dehydrogenase [NAD(+)] to synthesize sn-glycerol 3-phosphate. Second, the mitochondrial outer membrane enzyme glycerol-3-phosphate acyltransferase esterifies an acyl-group to the sn-1 position of sn-glycerol 3-phosphate to form 1-acyl-sn-glycerol 3-phosphate (lysophosphatidic acid or LPA). The next three steps are localized to the endoplasmic reticulum membrane. The enzyme 1-acyl-sn-glycerol-3-phosphate acyltransferase converts LPA into phosphatidic acid (1,2-diacyl-sn-glycerol 3-phosphate) by esterifying an acyl-group to the sn-2 position of the glycerol backbone. Next, magnesium-dependent phosphatidate phosphatase catalyzes the conversion of phosphatidic acid into diacylglycerol. Last, the enzyme diacylglycerol O-acyltransferase synthesizes triacylglycerol from diacylglycerol and a fatty acyl-CoA.

References:
PMID 8944226